One subsystem of bsubtilis (hollowjellyfish0405/GEM-Analysis-gapseq-AlphaGEM-Zebrafish), a genome-scale metabolic model of an organism or community that the file does not name: 11 reactions and 4 genes.

1. ATP:D-glucose 6-phosphotransferase, EC 2.7.1.1, 2.7.1.2
   D-Glucose + ATP => H+ + ADP + D-glucose-6-phosphate  (cytosol)
   Genes: sp_P54495_P54495

2. alpha-D-Glucose 1-phosphate 1,6-phosphomutase, EC 5.4.2.2, 2.7.5.1
   Glucose-1-phosphate <=> D-glucose-6-phosphate  (cytosol)
   Genes: sp_P18159_P18159

3. D-Ribose 1,5-phosphomutase, EC 5.4.2.7, 2.7.5.6
   Ribose 1-phosphate <=> ribose-5-phosphate  (cytosol)
   Genes: sp_P18159_P18159 or sp_P46353_P46353

4. ATP:beta-D-glucose 6-phosphotransferase, EC 2.7.1.1, 2.7.1.2
   beta-D-Glucose + ATP => H+ + ADP + beta-D-Glucose 6-phosphate  (cytosol)
   Genes: sp_P54495_P54495

5. alpha-D-glucose 1,6-phosphomutase, EC 5.4.2.2, 2.7.5.1
   Glucose-1-phosphate <=> beta-D-Glucose 6-phosphate  (cytosol)
   Genes: sp_P18159_P18159

6. alpha-D-Hexose 1-phosphate 1,6-phosphomutase, EC 5.4.2.2, 2.7.5.1
   alpha-D-Hexose 1-phosphate <=> alpha-D-Hexose 6-phosphate  (cytosol)
   Genes: sp_P18159_P18159

7. 1,4-alpha-D-Glucan:orthophosphate alpha-D-glucosyltransferase, EC 2.4.1.1
   Phosphate + Starch => Glucose-1-phosphate + Amylose  (cytosol)
   Genes: sp_P39123_P39123

8. glycogen phosphorylase, EC 2.4.1.1
   Phosphate + branching glycogen <=> Glucose-1-phosphate + glycogen(n-1)branch  (cytosol)
   Genes: sp_P39123_P39123

9. D-Ribose 1,5-phosphomutase, EC 5.4.2.7, 2.7.5.6
   Ribose 1-phosphate <=> alpha-D-Ribose 5-phosphate  (cytosol)
   Genes: sp_P18159_P18159 or sp_P46353_P46353

10. ATP:alpha-D-glucose 6-phosphotransferase, EC 2.7.1.1, 2.7.1.2
   ATP + ALPHA-D-GLUCOSE => H+ + ADP + 6-O-phosphonato-alpha-D-glucopyranose  (cytosol)
   Genes: sp_P54495_P54495

11. R06185, EC 2.4.1.1
   Phosphate + Dextrin => Glucose-1-phosphate + Amylose  (cytosol)
   Genes: sp_P39123_P39123

Genes: sp_P54495_P54495, sp_P18159_P18159, sp_P46353_P46353, sp_P39123_P39123

Subsystem: glycogen degradation II